One subsystem of AGORA2 Streptococcus mutans SF14, a genome-scale metabolic model of Streptococcus mutans SF14, version 2.01: 14 reactions and 15 genes.

1. NAD Kinase, EC 2.7.1.23
   ATP + Nicotinamide adenine dinucleotide → ADP + proton + Nicotinamide adenine dinucleotide phosphate  (cytosol)
   Genes: SMU81_RS07645

2. NAD kinase (dTTP), EC 2.7.1.23
   dTTP + Nicotinamide adenine dinucleotide → dTDP + proton + Nicotinamide adenine dinucleotide phosphate  (cytosol)
   Genes: SMU81_RS07645

3. nicotinamide-nucleotide adenylyltransferase, EC 2.7.7.1, 2.7.7.18
   ATP + proton + NMN → Nicotinamide adenine dinucleotide + Diphosphate  (cytosol)
   Genes: SMU81_RS01145

4. NMN phosphatase, EC 3.1.3.2
   ADP + proton + NMN → ATP + N-Ribosylnicotinamide  (cytosol)
   Genes: SMU81_RS08090

5. Purine-Nucleoside Phosphorylase, EC 2.4.2.-, 2.4.2.1
   hydrogenphosphate + N-Ribosylnicotinamide ⇌ proton + Nicotinamide + alpha-D-Ribose 1-phosphate  (cytosol)
   Genes: (SMU81_RS05720 or SMU81_RS05730) or SMU81_RS05720 or (I6L88_RS03360 or WP_002264102.1 or WP_002265629.1)

6. nicotinamidase, EC 3.5.1.19
   Water + Nicotinamide → Nicotinate + Ammonium  (cytosol)
   Genes: SMU81_RS01080

7. NAPRTase, EC 2.4.2.11
   proton + Nicotinate + 5-Phospho-alpha-D-ribose 1-diphosphate → Nicotinate D-ribonucleotide + Diphosphate  (cytosol)
   Genes: SMU81_RS04715 or WP_002271803.1

8. Nicotinate-Nucleotide Adenylyltransferase, EC 2.7.7.1, 2.7.7.18
   ATP + proton + Nicotinate D-ribonucleotide → Deamino-NAD+ + Diphosphate  (cytosol)
   Genes: SMU81_RS01145 or SMU81_RS01145

9. NAD synthase (nh3), EC 6.3.1.5, 6.3.5.1
   ATP + Deamino-NAD+ + Ammonium → AMP + proton + Nicotinamide adenine dinucleotide + Diphosphate  (cytosol)
   Genes: SMU81_RS04710 or WP_002295252.1

10. NAD Synthase (Glutamine-Hydrolysing), EC 6.3.5.1
   ATP + Deamino-NAD+ + L-glutamine + Water → AMP + L-glutamate + proton + Nicotinamide adenine dinucleotide + Diphosphate  (cytosol)
   Genes: WP_002295252.1

11. Nicotinate-nucleotide dimethylbenzimidazole phosphoribosyltransferase, EC 2.4.2.21
   5,6-Dimethylbenzimidazole + Nicotinate D-ribonucleotide → N1-(5-Phospho-alpha-D-ribosyl)-5,6-dimethylbenzimidazole + proton + Nicotinate  (cytosol)

12. nucleotide phosphatase, EC 2.4.2.1
   proton + Nicotinate + alpha-D-Ribose 1-phosphate ⇌ Nicotinate D-ribonucleoside + hydrogenphosphate  (cytosol)
   Genes: (SMU81_RS05730 or SMU81_RS05720) or (WP_002265629.1 or I6L88_RS03360 or WP_002264102.1)

13. Nicotinate D-Ribonucleotide Phosphohydrolase, EC 3.1.3.-, 3.1.3.5
   Water + Nicotinate D-ribonucleotide → Nicotinate D-ribonucleoside + hydrogenphosphate  (cytosol)
   Genes: SMU81_RS08530

14. NADH peroxidase
   Hydrogen peroxide + proton + Nicotinamide adenine dinucleotide - reduced → 2 Water + Nicotinamide adenine dinucleotide  (cytosol)
   Genes: SMU81_RS07965 or SMU81_RS07965

Genes: SMU81_RS07645, SMU81_RS04710, WP_002295252.1, SMU81_RS04715, WP_002271803.1, SMU81_RS01145, SMU81_RS08090, SMU81_RS01080, SMU81_RS05730, SMU81_RS05720, WP_002265629.1, I6L88_RS03360, WP_002264102.1, SMU81_RS07965, SMU81_RS08530

Subsystem: NAD metabolism